Transport, Outer Membrane in an organism or community that the file does not name
Subsystem of SRR9222338.asm1 (Gibbons-Lab/2021_microbiome_course_data), a genome-scale metabolic model of an organism or community that the file does not name. It holds 42 reactions and 8 genes.
The model file names no subsystems; reactions are grouped by the subsystem or pathway that their identifiers have in BiGG, VMH, KEGG or MetaCyc, so a group may be only a fragment of its pathway.

reaction | equation | compartment | EC | gene rule | PMID
14GLUCANtexi: 1,4-alpha-D-glucan transport via diffusion (extracellular to periplasm) irreversible | 1,4-alpha-D-glucan [extracellular space] -> 1,4-alpha-D-glucan [periplasm] | several | 2.4.1.161 | - | -
25DKGLCNtex: 2 5 diketo D gluconate transport via diffusion  extracellular to periplasm | 2,5-diketo-D-gluconate [extracellular space] <-> 2,5-diketo-D-gluconate [periplasm] | several | - | - | -
2DHGLCNtex: Ketogluconate transport via diffusion  extracellular to periplasm | 2-Dehydro-D-gluconate [extracellular space] <-> 2-Dehydro-D-gluconate [periplasm] | several | - | - | -
3MBtex: 3-methylbutanoic acid transport via diffusion (extracellular to periplasm) | 3-Methylbutanoic acid [extracellular space] <-> 3-Methylbutanoic acid [periplasm] | several | - | - | -
4OXPTNtex: 4 Oxopentanoate transport via diffusion | 4 Oxopentanoate [extracellular space] <-> 4 Oxopentanoate [periplasm] | several | - | - | -
APCtex: Ampicilin transport  extracellular | Ampicillin [extracellular space] <-> Ampicillin [periplasm] | several | - | - | -
BZALCtex: Benzyl alcohol transport via diffusion (extraorganism to periplasm) | Benzyl alcohol [periplasm] <-> Benzyl alcohol [extracellular space] | several | - | - | -
CARNtex: L Carnosine transport via diffusion  extracellular to periplasm | L-Carnosine [extracellular space] <-> L-Carnosine [periplasm] | several | - | - | -
CMtpp: Chloramphenicol transport via TolC system | Chloramphenicol [periplasm] + H+ [periplasm] -> Chloramphenicol [extracellular space] + H+ [cytosol] | several | - | k79_629_224 or (k79_111_100 and k79_226_6) or (k79_111_100 and k79_226_6 and k79_226_7) | -
COt_1: Co transport via diffusion (extracellular to periplasm) | Carbon monoxide [extracellular space] <-> Carbon monoxide [periplasm] | several | - | none (spontaneous) | -
DADNtex: Deoxyadenosine transport via diffusion (extracellular to periplasm) | Deoxyadenosine [extracellular space] <-> Deoxyadenosine [periplasm] | several | - | - | -
DCYTtex: Deoxycytidine transport via diffusion (extracellular to periplasm) | Deoxycytidine [extracellular space] <-> Deoxycytidine [periplasm] | several | - | - | -
DOXRBCNtpp: Doxorubicin transport via TolC system | Doxorubicin [periplasm] + H+ [periplasm] -> Doxorubicin [extracellular space] + H+ [cytosol] | several | - | k79_111_100 and k79_226_6 | -
DURItex: Deoxyuridine transport via diffusion (extracellular to periplasm) | Deoxyuridine [extracellular space] <-> Deoxyuridine [periplasm] | several | - | - | -
FE3DCITtonex: Ferric-dicitrate transport via ton system (extracellular) | Fe(III)dicitrate [extracellular space] + H+ [periplasm] -> Fe(III)dicitrate [periplasm] + H+ [cytosol] | several | - | k79_102_48 | -
FEENTERtonex: Fe-enterobactin transport via ton system (extracellular) | Fe-enterobactin [extracellular space] + H+ [periplasm] -> Fe-enterobactin [periplasm] + H+ [cytosol] | several | - | k79_102_13 | -
FUSAtpp: Fusidic acid transport via TolC system | Fusidic acid [periplasm] + H+ [periplasm] -> Fusidic acid [extracellular space] + H+ [cytosol] | several | - | k79_111_100 and k79_226_6 | -
GLYGLYtex: L Glycinylglycine transport via diffusion  extracellular to periplasm | Glycylglycine [extracellular space] <-> Glycylglycine [periplasm] | several | - | - | -
GUAtex: Guanine transport via diffusion (extracellular to periplasm) | Guanine [extracellular space] <-> Guanine [periplasm] | several | - | - | -
HCO3tex: Bicarbonate transport via diffusion (extracellular to periplasm) | Bicarbonate [extracellular space] <-> Bicarbonate [periplasm] | several | - | - | -
IND3ACtex: Indole 3 acetate transport  exterior | Indole 3 acetate [periplasm] <-> Indole 3 acetate [extracellular space] | several | - | - | -
INStex: Inosine transport via diffusion (extracellular to periplasm) | Inosine [extracellular space] <-> Inosine [periplasm] | several | - | - | -
LNLCtexi: Linoleic acid  n C182  transport periplasm | Linoleic acid (all cis C18:2) n-6 [extracellular space] -> Linoleic acid (all cis C18:2) n-6 [periplasm] | several | - | - | -
MALTHXtexi: Maltohexaose transport via diffusion (extracellular to periplasm) irreversible | Maltohexaose [extracellular space] -> Maltohexaose [periplasm] | several | - | - | -
MALTtexi: MaltoseMaltotriose transport via diffusion (extracellular to periplasm) irreversible | Maltose [extracellular space] -> Maltose [periplasm] | several | - | - | -
M_Xylt1: M xylene  outer membrane porin transport | M-Xylene [extracellular space] <-> M-Xylene [periplasm] | several | - | - | -
N2tex: Nitrogen exchange, diffusion (extra-organism to periplasm) | Nitrogen [extracellular space] <-> Nitrogen [periplasm] | several | - | - | -
PENTSOtex: Pentasulfonate transport via diffusion  extracellular to periplasm | Pentanesulfonate [extracellular space] <-> Pentanesulfonate [periplasm] | several | - | - | -
PPItex_1: Diphosphate transporter  periplasm | Diphosphate [extracellular space] <-> Diphosphate [periplasm] | several | - | - | -
PTSLAtexi: 6E  Octadec 6 enoic acid transport via facilitated irreversible diffusion  extracellular to periplasm | Petroselaidic acid [extracellular space] -> Petroselaidic acid [periplasm] | several | - | - | -
P_Xylt1: P xylene  outer membrane porin transport | P-methyltoluene [extracellular space] <-> P-methyltoluene [periplasm] | several | - | - | -
RHA90tex: R 3 Hydroxy acid transport diffusion C90  extracellular to periplasm | 3 hydroxynonanoic acid [periplasm] <-> 3 hydroxynonanoic acid [extracellular space] | several | - | - | -
SALCHS4FEtonex: Salmochelin S4 Fe III transport via ton system extracellular | H+ [periplasm] + Salmochelin-S4-Fe-III [extracellular space] -> H+ [cytosol] + Salmochelin-S4-Fe-III [periplasm] | several | - | k79_102_52 or k79_610_5 | -
SHEMEtonex: Siroheme ton dependend transport system  extracellular to periplasm | H+ [periplasm] + Siroheme [extracellular space] -> H+ [cytosol] + Siroheme [periplasm] | several | - | k79_102_13 | -
TNTtex: Trinitrotoluene transport via diffusion  extracellular to periplasm  irreversible | 2 4 6 Trinitrotoluene [extracellular space] -> 2 4 6 Trinitrotoluene [periplasm] | several | - | - | -
TOLtex: Toluene  outer membrane porin transport | Toluene [extracellular space] <-> Toluene [periplasm] | several | - | - | -
TTRCYCtpp: Tetracycline transport via TolC system | H+ [periplasm] + Tetracycline [periplasm] -> H+ [cytosol] + Tetracycline [extracellular space] | several | - | k79_629_224 or (k79_111_100 and k79_226_6) or (k79_111_100 and k79_226_6 and k79_226_7) | -
URItex: Uridine transport via diffusion (extracellular to periplasm) | Uridine [extracellular space] <-> Uridine [periplasm] | several | - | - | -
NOVBCNtex: Novobiocin transport via diffusion (extracellular to periplasm) | Novobiocin [extracellular space] <-> Novobiocin [periplasm] | several | - | none (spontaneous) | -
NOVBCNtpp: Novobiocin transport via TolC system | H+ [periplasm] + Novobiocin [periplasm] -> H+ [cytosol] + Novobiocin [extracellular space] | several | - | k79_111_100 and k79_226_6 | -
PHEMEtiex: Protoheme transport irreversible out via diffusion (periplasm to extracellular) | Protoheme [periplasm] -> Protoheme [extracellular space] | several | - | - | -
PHEMEtonex: Heme ton dependend transport system  extracellular to periplasm | H+ [periplasm] + Protoheme [extracellular space] -> H+ [cytosol] + Protoheme [periplasm] | several | - | k79_102_13 | -